Gut microbiome atlas model msp_0771: Streptomycin biosynthesis
Organism: Clostridiales bacterium UBA644 (metagenomic species pangenome msp_0771)
4 reactions.
The model file names no subsystems; reactions are grouped by the subsystem or pathway that their identifiers have in BiGG, VMH, KEGG or MetaCyc, so a group may be only a fragment of its pathway.

- ATP + D-Glucose → ADP + D-glucose-6-phosphate in the cytosol. ATP:D-glucose 6-phosphotransferase (EC 2.7.1.1, 2.7.1.2), no gene assigned.
- NADH + H+ + 2-Inosose → NAD + L-Inositol in the cytosol. myo-Inositol:NAD+ 2-oxidoreductase (EC 1.1.1.18), no gene assigned.
- Glucose-1-phosphate + TTP ⇌ PPi + dTDPglucose in the cytosol. dTTP:alpha-D-glucose-1-phosphate thymidylyltransferase (EC 2.7.7.24, 2.7.7.33), no gene assigned.
- dTDPglucose → H2O + dTDP-4-oxo-6-deoxy-D-glucose in the cytosol. dTDPglucose 4,6-hydro-lyase (EC 4.2.1.46), no gene assigned.